1496.3128.PATRIC.KEGGprot.bhi (csbl/cdifficile_diet_interactions): Pyrimidine metabolism
Organism: an organism or community that the file does not name
60 reactions and 55 genes.
The model file names no subsystems; reactions are grouped by the subsystem or pathway that their identifiers have in BiGG, VMH, KEGG or MetaCyc, so a group may be only a fragment of its pathway.
Identifiers like cdc:CD196_3456 are KEGG genes, often of other species, which seem to stand in for this genome's matching genes.

1. Dihydroorotase (rxn35449_c), EC 3.5.2.3
   N-Carbamoyl-L-aspartate + H+ ⇌ S-Dihydroorotate + H2O  (cytosol)
   Genes: cdc:CD196_3456 or cdc:CD196_1398 or ful:C4N20_09200

2. Dihydroorotate Dehydrogenase (Ambiguous) (rxn38082_c), EC 1.3.3.1, 1.3.98.1
   O2 + S-Dihydroorotate → H2O2 + Orotate  (cytosol)
   Genes: cdc:CD196_1941

3. OPRT (rxn38243_c), EC 2.4.2.10
   Orotidylic acid + PPi + H+ ⇌ PRPP + Orotate  (cytosol)
   Genes: cdf:CD630_01870

4. UMP diphosphorylase (rxn29942_c), EC 2.4.2.9
   Uracil + PRPP → UMP + PPi + H+  (cytosol)
   Genes: cdf:CD630_34790 or cdf:CD630_25950

5. Rxnqt-4150 (rxn31059_c), EC 3.1.3.5
   H2O + UMP → Uridine + Phosphate  (cytosol)
   Genes: cck:Ccar_23420 or caqu:CAQU_08040 or cdc:CD196_2377 or tco:Theco_1499

6. ITP:uridine 5'-phosphotransferase (rxn00715_c), EC 2.7.1.48
   ITP + Uridine ⇌ H+ + IDP + UMP  (cytosol)
   Genes: cdc:CD196_0498 or ial:IALB_0134

7. ITP:cytidine 5'-phosphotransferase (rxn00707_c), EC 2.7.1.48
   ITP + Cytidine ⇌ CMP + H+ + IDP  (cytosol)
   Genes: cdc:CD196_0498 or ial:IALB_0134

8. dUTP:uridine 5'-phosphotransferase (rxn01679_c), EC 2.7.1.48
   Uridine + dUTP ⇌ dUDP + H+ + UMP  (cytosol)
   Genes: cdc:CD196_0498 or ial:IALB_0134

9. dGTP:uridine 5'-phosphotransferase (rxn01370_c), EC 2.7.1.48
   dGTP + Uridine ⇌ dGDP + H+ + UMP  (cytosol)
   Genes: cdc:CD196_0498 or ial:IALB_0134

10. GTP:uridine 5'-phosphotransferase (rxn38833_c), EC 2.7.1.48
   GTP + Uridine ⇌ GDP + H+ + UMP  (cytosol)
   Genes: cdc:CD196_0498 or ial:IALB_0134

11. UTP:uridine 5'-phosphotransferase (rxn00712_c), EC 2.7.1.48
   UTP + Uridine ⇌ UDP + H+ + UMP  (cytosol)
   Genes: cdc:CD196_0498 or ial:IALB_0134

12. dCTP:uridine 5'-phosphotransferase (rxn01674_c), EC 2.7.1.48
   Uridine + dCTP ⇌ H+ + UMP + dCDP  (cytosol)
   Genes: cdc:CD196_0498 or ial:IALB_0134

13. dTTP:uridine 5'-phosphotransferase (rxn01516_c), EC 2.7.1.48
   Uridine + TTP ⇌ H+ + UMP + dTDP  (cytosol)
   Genes: cdc:CD196_0498 or ial:IALB_0134

14. ATP:uridine 5'-phosphotransferase (rxn38831_c), EC 2.7.1.48
   ATP + Uridine ⇌ ADP + H+ + UMP  (cytosol)
   Genes: cdc:CD196_0498 or ial:IALB_0134

15. dATP:uridine 5'-phosphotransferase (rxn01129_c), EC 2.7.1.48
   dATP + Uridine ⇌ H+ + UMP + dADP  (cytosol)
   Genes: cdc:CD196_0498 or ial:IALB_0134

16. Ump Kinase (rxn32095_c), EC 2.7.4.14, 2.7.4.22, 2.7.4.4
   ATP + H+ + UMP ⇌ ADP + UDP  (cytosol)
   Genes: cdc:CD196_1736 or cdf:CD630_21380

17. dATP:cytidine 5'-phosphotransferase (rxn01128_c), EC 2.7.1.48
   dATP + Cytidine ⇌ CMP + H+ + dADP  (cytosol)
   Genes: cdc:CD196_0498 or ial:IALB_0134

18. Thymidylate Kinase (rxn33672_c), EC 2.7.4.12, 2.7.4.13, 2.7.4.9
   ATP + H+ + dTMP ⇌ dTDP + ADP  (cytosol)
   Genes: cdf:CD630_35500

19. dTTP:cytidine 5'-phosphotransferase (rxn01515_c), EC 2.7.1.48
   TTP + Cytidine ⇌ CMP + H+ + dTDP  (cytosol)
   Genes: cdc:CD196_0498 or ial:IALB_0134

20. dCTP:cytidine 5'-phosphotransferase (rxn01705_c), EC 2.7.1.48
   dCTP + Cytidine ⇌ dCDP + CMP + H+  (cytosol)
   Genes: cdc:CD196_0498 or ial:IALB_0134

21. Cytidylate Kinase (rxn28376_c), EC 2.7.4.14, 2.7.4.25
   ATP + H+ + dCMP ⇌ ADP + dCDP  (cytosol)
   Genes: cdc:CD196_1736

22. dGTP:cytidine 5'-phosphotransferase (rxn01510_c), EC 2.7.1.48
   dGTP + Cytidine ⇌ CMP + H+ + dGDP  (cytosol)
   Genes: cdc:CD196_0498 or ial:IALB_0134

23. dUTP:cytidine 5'-phosphotransferase (rxn01706_c), EC 2.7.1.48
   dUTP + Cytidine ⇌ CMP + H+ + dUDP  (cytosol)
   Genes: cdc:CD196_0498 or ial:IALB_0134

24. Cytidine Deaminase (rxn33463_c), EC 3.5.4.5
   H2O + H+ + Cytidine ⇌ NH3 + Uridine  (cytosol)
   Genes: cdf:CD630_24380 or cdc:CD196_0730

25. Uridine:Phosphate Alpha-D-Ribosyltransferase (rxn01366_c), EC 2.4.2.2, 2.4.2.3
   Phosphate + Uridine ⇌ Uracil + Ribose 1-phosphate  (cytosol)
   Genes: cdf:CD630_16600 or cdc:CD196_1085

26. deoxyuridine:orthophosphate 2-deoxy-D-ribosyltransferase (rxn01799_c), EC 2.4.2.1, 2.4.2.23, 2.4.2.3
   Phosphate + Deoxyuridine ⇌ Uracil + deoxyribose-1-phosphate  (cytosol)
   Genes: ols:Olsu_1422 or cdc:CD196_1085 or cdc:CD196_1084

27. Thymidine:Phosphate Deoxy-Alpha-D-Ribosyltransferase (rxn01146_c), EC 2.4.2.2, 2.4.2.4
   Phosphate + Thymidine ⇌ Thymine + deoxyribose-1-phosphate  (cytosol)
   Genes: cdf:CD630_16600 or cdc:CD196_1085

28. 5-Methylcytosine aminohydrolase (rxn01025_c), EC 3.5.4.1
   5-Methylcytosine + H2O + H+ ⇌ Thymine + NH3  (cytosol)
   Genes: loki:Lokiarch_40350

29. Cytidine:orthophosphate alpha-D-ribosyltransferase (rxn01648_c), EC 2.4.2.2
   Cytosine + Ribose 1-phosphate → Phosphate + Cytidine  (cytosol)
   Genes: cdf:CD630_16600 or cdc:CD196_1085

30. UTP:cytidine 5'-phosphotransferase (rxn00368_c), EC 2.7.1.48
   UTP + Cytidine ⇌ UDP + CMP + H+  (cytosol)
   Genes: cdc:CD196_0498 or ial:IALB_0134

31. ATP:cytidine 5'-phosphotransferase (rxn00365_c), EC 2.7.1.-, 2.7.1.213, 2.7.1.48
   ATP + Cytidine ⇌ ADP + CMP + H+  (cytosol)
   Genes: cdc:CD196_0498 or ial:IALB_0134

32. GTP:cytidine 5'-phosphotransferase (rxn00369_c), EC 2.7.1.-, 2.7.1.48
   GTP + Cytidine ⇌ GDP + CMP + H+  (cytosol)
   Genes: cdc:CD196_0498 or ial:IALB_0134

33. (S)-Dihydroorotate:Nad+ Oxidoreductase (rxn01361_c), EC 1.3.1.14, 1.3.3.2
   NAD + S-Dihydroorotate ⇌ NADH + H+ + Orotate  (cytosol)
   Genes: tsu:Tresu_2513 or cdf:CD630_01860 or abi:Aboo_0832 or roc:HF520_15120

34. Thioredoxin Reductase (Nadph) (rxn32758_c), EC 1.6.4.5, 1.8.1.9
   trdox + NADPH + H+ ⇌ trdrd + NADP  (cytosol)
   Genes: cdf:CD630_21170 or mkr:MKOR_10210 or chy:CHY_0560 or cdf:CD630_23560 or pdc:CDIF630_01876

35. Dcmp Aminohydrolase (rxn31917_c), EC 3.5.4.12
   dCMP + H2O + H+ ⇌ dUMP + NH3  (cytosol)
   Genes: cdf:CD630_18990 or cdf:CD630_34770

36. 5,10-Methylenetetrahydrofolate:dUMP C-methyltransferase (rxn32556_c), EC 2.1.1.45
   5-10-Methylenetetrahydrofolate + dUMP → dTMP + Dihydrofolate  (cytosol)
   Genes: cdc:CD196_0055

37. 5,10-Methylenetetrahydrofolate,Nadph:Dump C-Methyltransferase (rxn04464_c), EC 2.1.1.148
   FADH2 + 5-10-Methylenetetrahydrofolate + dUMP ⇌ FAD + Tetrahydrofolate + dTMP  (cytosol)
   Genes: cdf:CD630_00540

38. 5'-nucleotidase (dTMP) (rxn29955_c), EC 3.1.3.35, 3.1.3.5
   H2O + dTMP → Thymidine + Phosphate  (cytosol)
   Genes: cck:Ccar_23420 or caqu:CAQU_08040 or cdc:CD196_2377 or tco:Theco_1499

39. 5'-Nucleotidase (Dump) (rxn29956_c), EC 3.1.3.5
   H2O + dUMP → Deoxyuridine + Phosphate  (cytosol)
   Genes: cck:Ccar_23420 or caqu:CAQU_08040 or cdc:CD196_2377 or tco:Theco_1499

40. Deoxycytidine aminohydrolase (rxn01800_c), EC 3.5.4.14, 3.5.4.5
   H2O + H+ + Deoxycytidine ⇌ NH3 + Deoxyuridine  (cytosol)
   Genes: cdf:CD630_24380 or cdc:CD196_0730

41. ATP:deoxyuridine 5'-phosphotransferase (rxn01518_c), EC 2.7.1.21
   ATP + Deoxyuridine ⇌ ADP + H+ + dUMP  (cytosol)

42. P1,P4-Bis(5'-Uridyl)-Tetraphosphate Uridylohydrolase (rxn00714_c), EC 3.6.1.17
   UppppU + H2O → UTP + H+ + UMP  (cytosol)
   Genes: tth:TT_C1859

43. CTP synthase (rxn33242_c), EC 6.3.4.2
   H2O + ATP + L-Glutamine + UTP → ADP + Phosphate + L-Glutamate + CTP + 2 H+  (cytosol)
   Genes: hhm:BN341_18130

44. Utp:Ammonia Ligase (Adp-Forming) (rxn32058_c), EC 6.3.4.2
   ATP + NH3 + UTP → ADP + Phosphate + CTP + 2 H+  (cytosol)
   Genes: hhm:BN341_18130

45. CARBPSYN-RXN (rxn38060_c), EC 6.3.5.5
   H2CO3 + H2O + 2 ATP + L-Glutamine → 2 ADP + Phosphate + L-Glutamate + 2 H+ + Carbamoylphosphate  (cytosol)
   Genes: haxi:HAALTHF_04080n or cdc:CD196_3382 or ctc:CTC_01706 or cdf:CD630_35890 or cdc:CD196_3383 or cdf:CD630_35880

46. 3-Hydroxypropionate:Nadp+ Oxidoreductase (rxn16149_c), EC 1.1.1.-, 1.1.1.298
   Hydracrylic acid + NADP ⇌ 3-Oxopropanoate + NADPH + H+  (cytosol)
   Genes: ccun:CCUN_0826

47. 5'-Nucleotidase (Dcmp) (rxn29952_c), EC 3.1.3.-, 3.1.3.5
   H2O + dCMP → Deoxycytidine + Phosphate  (cytosol)
   Genes: cck:Ccar_23420 or caqu:CAQU_08040 or cdc:CD196_2377 or tco:Theco_1499

48. 2',3'-Cyclic UMP 3'-nucleotidohydrolase (rxn19341_c), EC 3.1.4.16
   2',3'-Cyclic UMP + H2O ⇌ 3'-UMP + H+  (cytosol)
   Genes: cck:Ccar_23420 or psor:RSJ16_04590 or psor:RSJ16_04585

49. 3'-nucleotidase (3'-UMP) (rxn17767_c), EC 3.1.3.6
   H2O + 3'-UMP → Phosphate + Uridine  (cytosol)
   Genes: cck:Ccar_23420 or psor:RSJ16_04590 or psor:RSJ16_04585

50. Cytidine-5'-Monophosphate Phosphohydrolase (rxn32982_c), EC 3.1.3.5, 3.1.3.91
   CMP + H2O → Cytidine + Phosphate  (cytosol)
   Genes: cck:Ccar_23420 or caqu:CAQU_08040 or cdc:CD196_2377 or tco:Theco_1499

51. 2',3'-Cyclic CMP 3'-nucleotidohydrolase (rxn19340_c), EC 3.1.4.16
   2',3'-Cyclic CMP + H2O ⇌ 3'-CMP + H+  (cytosol)
   Genes: cck:Ccar_23420 or psor:RSJ16_04590 or psor:RSJ16_04585

52. 3'-nucleotidase (3'-cMP) (rxn17766_c), EC 3.1.3.6
   H2O + 3'-CMP → Phosphate + Cytidine  (cytosol)
   Genes: cck:Ccar_23420 or psor:RSJ16_04590 or psor:RSJ16_04585

53. Dutp Pyrophosphatase (rxn32257_c), EC 3.6.1.19, 3.6.1.23
   dUTP + H2O → PPi + 2 H+ + dUMP  (cytosol)
   Genes: cst:CLOST_0588 or ntr:B0W44_04475 or fat:DVK85_12320 or cdf:CD630_24030

54. Cytidylate Kinase (rxn27766_c), EC 2.7.4.14, 2.7.4.25
   ATP + CMP + H+ ⇌ ADP + CDP  (cytosol)
   Genes: cdc:CD196_1736

55. Dihydropyrimidinase (rxn31924_c), EC 3.5.2.2
   Hydrouracil + H2O ⇌ 3-Ureidopropanoate + H+  (cytosol)
   Genes: cdf:CD630_31780 or cdc:CD196_1947

56. Beta-ureidopropionase (rxn33392_c), EC 3.5.1.6
   H2O + 2 H+ + 3-Ureidopropanoate → CO2 + NH3 + beta-Alanine  (cytosol)
   Genes: rge:RGE_10000

57. 5,6-Dihydrothymine amidohydrolase (rxn02190_c), EC 3.5.2.2
   Dihydrothymine + H2O ⇌ 3-Ureidoisobutyrate + H+  (cytosol)
   Genes: cdf:CD630_31780 or cdc:CD196_1947

58. 3-Ureidoisobutyrate amidohydrolase (rxn15490_c), EC 3.5.1.6
   H2O + 2 H+ + 3-Ureidoisobutyrate → L-3-Amino-isobutyrate + CO2 + NH3  (cytosol)
   Genes: rge:RGE_10000

59. ODCase (rxn38244_c), EC 4.1.1.23
   H+ + Orotidylic acid → CO2 + UMP  (cytosol)
   Genes: cdc:CD196_3384

60. Cytosine aminohydrolase (rxn00717_c), EC 3.5.4.1
   H2O + H+ + Cytosine → NH3 + Uracil  (cytosol)
   Genes: loki:Lokiarch_40350

Genes: cdf:CD630_34790, cdf:CD630_25950, cdc:CD196_3456, cdc:CD196_1398, ful:C4N20_09200, cdf:CD630_21170, mkr:MKOR_10210, chy:CHY_0560, cdf:CD630_23560, pdc:CDIF630_01876, cdc:CD196_1941, cdf:CD630_18990, cdf:CD630_34770, cdc:CD196_0055, tth:TT_C1859, cdf:CD630_01870, haxi:HAALTHF_04080n, cdc:CD196_3382, ctc:CTC_01706, cdf:CD630_35890, cdc:CD196_3383, cdf:CD630_35880, cdf:CD630_35500, cdf:CD630_00540, ccun:CCUN_0826, cck:Ccar_23420, caqu:CAQU_08040, cdc:CD196_2377, tco:Theco_1499, psor:RSJ16_04590, psor:RSJ16_04585, cst:CLOST_0588, ntr:B0W44_04475, fat:DVK85_12320, cdf:CD630_24030, cdc:CD196_0498, ial:IALB_0134, cdc:CD196_1736, cdf:CD630_21380, cdf:CD630_24380, cdc:CD196_0730, tsu:Tresu_2513, cdf:CD630_01860, abi:Aboo_0832, roc:HF520_15120, ols:Olsu_1422, cdc:CD196_1085, cdc:CD196_1084, cdf:CD630_16600, cdf:CD630_31780, cdc:CD196_1947, rge:RGE_10000, cdc:CD196_3384, loki:Lokiarch_40350, hhm:BN341_18130